# Sulfur cycle - Pyrobaculum islandicum
KEGG pathway pis01320
Organism: Pyrobaculum islandicum (Prokaryotes > Archaea > Thermoproteota > Pyrobaculum)
Genes are placed on KEGG's reference pathway by orthology. The organism may not use every step.
Only part of this genome's gene assignments is listed here.
Class: Pathway map

## Assimilatory sulfate reduction, sulfate => H2S (module M00176, partly present)
1. Sulfate => Adenylyl sulfate. ATP + Sulfate <=> Diphosphate + Adenylyl sulfate (R00529, EC 2.7.7.4). Catalysed by sulfate adenylyltransferase: Pisl_1511.
2. Adenylyl sulfate => 3'-Phosphoadenylyl sulfate. ATP + Adenylyl sulfate <=> ADP + 3'-Phosphoadenylyl sulfate (R00509, EC 2.7.1.25). Catalysed by adenylylsulfate kinase: Pisl_1509.
3. 3'-Phosphoadenylyl sulfate => Sulfite. Thioredoxin + 3'-Phosphoadenylyl sulfate <=> Thioredoxin disulfide + Sulfite + Adenosine 3',5'-bisphosphate (R02021, EC 1.8.4.8). Catalysed by phosphoadenosine phosphosulfate reductase: Pisl_1809.
4. Sulfite => Hydrogen sulfide. Reaction R00858 or R00859.

## Dissimilatory sulfate reduction, sulfate => H2S (module M00596, partly present)
1. Sulfate => Adenylyl sulfate. Reaction R00529 (Pisl_1511), as in step 1 of module M00176.
2. Adenylyl sulfate => Sulfite. Reaction R08553.
3. Sulfite => Protein-trisulfide. Protein-trisulfide + NAD+ + 3 H2O <=> Protein dithiol + Sulfite + NADH + H+ (R00861, EC 1.8.1.22). Catalysed by dissimilatory sulfite reductase alpha subunit: Pisl_0171; dissimilatory sulfite reductase beta subunit: Pisl_0170.
4. Protein-trisulfide => Hydrogen sulfide. Hydrogen sulfide + Protein dithiol + 2 p-Benzoquinone <=> Protein-trisulfide + 2 Hydroquinone (R13227, EC 1.8.5.10). Catalysed by [DsrC]-trisulfide reductase subunit M: Pisl_0172; [DsrC]-trisulfide reductase subunit K: Pisl_0174.

## Further reactions
* Links Hydrogen sulfide and Sulfur. Hydrogen sulfide + NAD+ <=> Sulfur + NADH + H+ (R10419, EC 1.8.1.18). Catalysed by CoA-dependent NAD(P)H sulfur oxidoreductase: Pisl_0245, Pisl_0611.
* Links Hydrogen sulfide and Sulfur. Hydrogen sulfide + NADP+ <=> Sulfur + NADPH + H+ (R10438, EC 1.8.1.18). Catalysed by CoA-dependent NAD(P)H sulfur oxidoreductase: Pisl_0245, Pisl_0611.

## Modules complete in this genome
* Sulfur reduction, sulfur => sulfide (M00986)
